Lactobacillus coryniformis subsp. torquens DSM 20004 = KCTC 3535 (Tjmoutinho/Lactobacillus): Glyoxylate and dicarboxylate metabolism
Organism: Loigolactobacillus coryniformis subsp. torquens DSM 20004 = KCTC 3535
10 reactions and 8 genes.
The model file names no subsystems; reactions are grouped by the subsystem or pathway that their identifiers have in BiGG, VMH, KEGG or MetaCyc, so a group may be only a fragment of its pathway.

1. (R)-Glycerate:NAD+ oxidoreductase (rxn01280_c), EC 1.1.1.60
   NAD + Glycerate <-> NADH + H+ + Tartronate semialdehyde  (cytosol)
   Genes: 1423822_._7_._peg_._2589 or 1423822_._7_._peg_._2589

2. (R)-Glycerate:NADP+ oxidoreductase (rxn01281_c), EC 1.1.1.60
   NADP + Glycerate <-> NADPH + H+ + Tartronate semialdehyde  (cytosol)
   Genes: 1423822_._7_._peg_._2589 or 1423822_._7_._peg_._2589

3. Oxalate:CoA ligase (AMP-forming) (rxn01135_c), EC 6.2.1.8
   ATP + CoA + Oxalate <-> PPi + AMP + Oxalyl-CoA  (cytosol)
   Genes: 1423822_._7_._peg_._801

4. glycine synthase (rxn00908_c), EC 1.4.4.2, 1.8.1.4, 2.1.2.10
   NAD + Glycine + Tetrahydrofolate <-> NADH + CO2 + NH3 + 5-10-Methylenetetrahydrofolate  (cytosol)
   Genes: 1423822_._7_._peg_._1855

5. 4-hydroxy-2-oxoglutarate glyoxylate-lyase (pyruvate-forming) (rxn00328_c), EC 4.1.3.16, 4.1.3.42
   4-Hydroxy-2-oxoglutarate <-> Pyruvate + Glyoxalate  (cytosol)
   Genes: (1423822_._7_._peg_._482 and 1423822_._7_._peg_._482) or 1423822_._7_._peg_._482

6. Glycolate:NADP+ oxidoreductase (rxn00324_c), EC 1.1.1.26, 1.1.1.79
   NADP + Glycolate <-> NADPH + Glyoxalate + H+  (cytosol)
   Genes: 1423822_._7_._peg_._464 and 1423822_._7_._peg_._464

7. Glycolate:NAD+ oxidoreductase (rxn00512_c), EC 1.1.1.26, 1.1.1.29, 1.1.99.14
   NAD + Glycolate <-> NADH + Glyoxalate + H+  (cytosol)
   Genes: (1423822_._7_._peg_._464 and 1423822_._7_._peg_._464) or 1423822_._7_._peg_._464

8. 2-oxoglutarate:glyoxylate succinaldehydetransferase (decarboxylating) (rxn00332_c), EC 2.2.1.5
   CO2 + 2-Hydroxy-3-oxoadipate <-> 2-Oxoglutarate + Glyoxalate + H+  (cytosol)
   Genes: 1423822_._7_._peg_._946

9. 2-Phosphoglycolate phosphohydrolase (rxn00980_c), EC 3.1.3.18
   H2O + 2-Phosphoglycolate -> Phosphate + Glycolate  (cytosol)
   Genes: 1423822_._7_._peg_._436

10. hydroxypyruvate carboxy-lyase (glycolaldehyde-forming) (rxn01014_c), EC 4.1.1.40
   H+ + Hydroxypyruvate <-> CO2 + Glycolaldehyde  (cytosol)
   Genes: 1423822_._7_._peg_._2473

Genes: 1423822_._7_._peg_._2589, 1423822_._7_._peg_._464, 1423822_._7_._peg_._801, 1423822_._7_._peg_._1855, 1423822_._7_._peg_._482, 1423822_._7_._peg_._436, 1423822_._7_._peg_._946, 1423822_._7_._peg_._2473